Cofactor and Prosthetic Group Biosynthesis in an organism or community that the file does not name
Subsystem of SRR9219862.asm1 (Gibbons-Lab/2021_microbiome_course_data), a genome-scale metabolic model of an organism or community that the file does not name. It holds 165 reactions and 187 genes.
The model file names no subsystems; reactions are grouped by the subsystem or pathway that their identifiers have in BiGG, VMH, KEGG or MetaCyc, so a group may be only a fragment of its pathway.

reaction | equation | compartment | EC | gene rule | PMID
P-aminobenzoyl-glutamate hydrolase | 4-aminobenzoyl-glutamate + H2O <=> 4-Aminobenzoate + L-Glutamate | cytosol | - | k141_358_42 | -
Dihydropteroate synthase | 4-Aminobenzoate + 6-hydroxymethyl-dihydropterin pyrophosphate => Dihydropteroate + Diphosphate | cytosol | 2.5.1.15 | k141_992_121 | -
Dihydrofolate synthase | ATP + Dihydropteroate + L-Glutamate => ADP + 7,8-Dihydrofolate + H+ + Phosphate | cytosol | 6.3.2.12, 6.3.2.17 | k141_1080_80 | -
Dihydrofolate reductase | 7,8-Dihydrofolate + H+ + NADPH <=> NADP+ + 5,6,7,8-Tetrahydrofolate | cytosol | 1.5.1.3 | k141_1080_166 or k141_133_3 or k141_337_37 or k141_625_6 or k141_806_13 or k141_992_121 | -
Gamma-glutamylcysteine synthetase | ATP + L-Cysteine + L-Glutamate => ADP + Gamma-L-Glutamyl-L-cysteine + H+ + Phosphate | cytosol | 6.3.2.2 | k141_1212_96 | -
Glutathione synthetase | ATP + Gamma-L-Glutamyl-L-cysteine + Glycine => ADP + Reduced glutathione + H+ + Phosphate | cytosol | 6.3.2.3 | k141_595_101 | -
Formaldehyde glutathione ligase (spontaneous) | Formaldehyde + Reduced glutathione <=> Hydroxymethylglutathione | cytosol | 4.4.1.22 | none (spontaneous) | -
Formaldehyde dehydrogenase | Hydroxymethylglutathione + NAD+ <=> S-Formylglutathione + H+ + NADH | cytosol | 1.1.1.284 | k141_759_21 | -
S-Formylglutathione hydralase | S-Formylglutathione + H2O => Formate + Reduced glutathione + H+ | cytosol | 3.1.2.12 | k141_759_20 or k141_84_79 | -
Glutathione oxidoreductase | Oxidized glutathione + H+ + NADPH <=> 2 Reduced glutathione + NADP+ | cytosol | 1.8.1.7 | k141_358_41 or k141_373_26 or k141_402_50 or (k141_285_42 and k141_373_26) | -
Glutamyl-tRNA synthetase | ATP + L-Glutamate + TRNA (Glu) => AMP + L-Glutamyl-tRNA(Glu) + Diphosphate | cytosol | 6.1.1.17, 6.1.1.24 | k141_1080_144 or k141_834_91 | -
Glutamyl-tRNA reductase | L-Glutamyl-tRNA(Glu) + H+ + NADPH => L-Glutamate 1-semialdehyde + NADP+ + TRNA (Glu) | cytosol | 1.2.1.70 | k141_166_52 | -
Glutamate-1-semialdehyde aminotransferase | L-Glutamate 1-semialdehyde <=> 5-Amino-4-oxopentanoate | cytosol | 5.4.3.8 | k141_783_45 | -
Porphobilinogen synthase | 2 5-Amino-4-oxopentanoate => 2 H2O + H+ + Porphobilinogen | cytosol | 4.2.1.24 | k141_75_7 | -
Hydroxymethylbilane synthase | H2O + 4 Porphobilinogen => Hydroxymethylbilane + 4 Ammonium | cytosol | 2.5.1.61, 4.3.1.8 | k141_89_35 | -
Uroporphyrinogen-III synthase | Hydroxymethylbilane => H2O + Uroporphyrinogen III | cytosol | 4.2.1.75 | k141_715_31 or k141_89_34 | -
Uroporphyrinogen methyltransferase | 2 S-Adenosyl-L-methionine + Uroporphyrinogen III => 2 S-Adenosyl-L-homocysteine + Dihydrosirohydrochlorin + H+ | cytosol | 2.1.1.107 | k141_715_31 or k141_89_33 | -
Sirohydrochlorin dehydrogenase (NAD) | Dihydrosirohydrochlorin + NAD+ => H+ + NADH + Sirohydrochlorin | cytosol | 1.3.1.76 | k141_715_31 | -
Sirohydrochlorin ferrochelatase | Fe2+ + Sirohydrochlorin => 3 H+ + Siroheme | cytosol | 4.99.1.4 | k141_715_31 | -
Uroporphyrinogen decarboxylase (uroporphyrinogen III) | 4 H+ + Uroporphyrinogen III => 4 CO2 + Coproporphyrinogen III | cytosol | 4.1.1.37 | k141_1050_18 | -
Coproporphyrinogen oxidase (O2 required) | Coproporphyrinogen III + 2 H+ + O2 => 2 CO2 + 2 H2O + Protoporphyrinogen IX | cytosol | 1.3.3.3 | k141_1080_174 or k141_595_109 or (k141_376_61 and k141_595_109) | -
Protoporphyrinogen oxidase (aerobic) | 1.5 O2 + Protoporphyrinogen IX => 3 H2O + Protoporphyrin | cytosol | 1.3.3.4 | k141_166_54 or k141_89_102 | -
Ferrochelatase | Fe2+ + Protoporphyrin => 2 H+ + Protoheme | cytosol | 4.99.1.1 | k141_1080_169 or k141_588_78 or k141_75_107 | -
Heme O synthase | Farnesyl diphosphate + H2O + Protoheme => Heme O C49H56FeN4O5 + Diphosphate | cytosol | 2.5.1.- | k141_75_61 | -
Protoporphyrinogen oxidase (anaerobic) | 3 Fumarate + Protoporphyrinogen IX => Protoporphyrin + 3 Succinate | cytosol | 1.3.3.4 | k141_89_102 | -
Oxygen Independent coproporphyrinogen-III oxidase | 2 S-Adenosyl-L-methionine + Coproporphyrinogen III => 2 CO2 + 2 5'-Deoxyadenosine + 2 L-Methionine + Protoporphyrinogen IX | cytosol | 1.3.98.3, 1.3.99.22 | k141_376_61 or k141_595_109 | -
5'-deoxyadenosine nuclosidase | 5'-Deoxyadenosine + H2O => 5'-deoxyribose + Adenine | cytosol | - | k141_783_50 | -
O-Phospho-4-hydroxy-L-threonine:2-oxoglutarate aminotransferase | L-Glutamate + 2-Oxo-3-hydroxy-4-phosphobutanoate <=> 2-Oxoglutarate + O-Phospho-4-hydroxy-L-threonine | cytosol | 2.6.1.52 | k141_903_18 | -
2-oxoglutarate decarboxylase | 2-Oxoglutarate + H+ + Thiamine diphosphate => CO2 + Succinate semialdehyde-thiamin diphosphate anion | cytosol | 4.1.1.71 | k141_1080_32 | -
2-succinyl-6-hydroxy-2,4-cyclohexadiene 1-carboxylate synthase | Isochorismate + Succinate semialdehyde-thiamin diphosphate anion => 2-Succinyl-6-hydroxy-2,4-cyclohexadiene-1-carboxylate + Pyruvate + Thiamine diphosphate | cytosol | - | k141_1080_32 | -
O-succinylbenzoate-CoA synthase | 2-Succinyl-6-hydroxy-2,4-cyclohexadiene-1-carboxylate => H2O + O-Succinylbenzoate | cytosol | 4.2.1.113 | k141_1080_29 | -
O-succinylbenzoate-CoA ligase | ATP + CoA + O-Succinylbenzoate => AMP + Diphosphate + O-Succinylbenzoyl-CoA | cytosol | 6.2.1.26 | k141_1080_28 or k141_337_26 | -
1,4-dihydroxy-2-napthoyl-CoA synthase | H+ + O-Succinylbenzoyl-CoA => 1,4-dihydroxy-2-napthoyl-CoA + H2O | cytosol | - | k141_1080_30 | -
1,4-dihydroxy-2-napthoyl-CoA thioesterase | 1,4-dihydroxy-2-napthoyl-CoA + H2O => CoA + 1,4-Dihydroxy-2-naphthoate + H+ | cytosol | - | k141_422_7 or k141_902_229 | -
1,4-dihydroxy-2-naphthoate octaprenyltransferase | 1,4-Dihydroxy-2-naphthoate + All-trans-Octaprenyl diphosphate => 2-Demethylmenaquinone 8 + CO2 + H+ + Diphosphate | cytosol | - | k141_330_37 | -
S-adenosylmethione:2-demethylmenaquinone methyltransferase | 2-Demethylmenaquinone 8 + S-Adenosyl-L-methionine => S-Adenosyl-L-homocysteine + H+ + Menaquinone 8 | cytosol | - | k141_89_87 | -
L-aspartate oxidase | L-Aspartate + Menaquinone 8 => H+ + Iminoaspartate + Menaquinol 8 | cytosol | - | k141_553_18 | -
Quinolinate synthase | Dihydroxyacetone phosphate + Iminoaspartate => 2 H2O + Phosphate + Quinolinate | cytosol | 2.5.1.72 | k141_903_171 | -
Nicotinate-nucleotide diphosphorylase (carboxylating) | 2 H+ + 5-Phospho-alpha-D-ribose 1-diphosphate + Quinolinate => CO2 + Nicotinate D-ribonucleotide + Diphosphate | cytosol | 2.4.2.19 | k141_59_6 | -
1,4-dihydroxy-2-naphthoate octaprenyltransferase | 1,4-Dihydroxy-2-naphthoate + H+ + All-trans-Octaprenyl diphosphate => 2-Demethylmenaquinol 8 + CO2 + Diphosphate | cytosol | 2.5.1.74 | k141_1080_76 or k141_358_2 | -
S-adenosylmethione:2-demthylmenaquinole methyltransferase (menaquinone 8) | 2-Demethylmenaquinol 8 + S-Adenosyl-L-methionine => S-Adenosyl-L-homocysteine + H+ + Menaquinol 8 | cytosol | 2.1.1.163 | k141_89_87 | -
Naphthoate synthase | O-Succinylbenzoyl-CoA => CoA + 1,4-Dihydroxy-2-naphthoate | cytosol | 4.1.3.36 | k141_1080_30 or k141_435_44 | -
1-deoxy-D-xylulose 5-phosphate synthase | Glyceraldehyde 3-phosphate + H+ + Pyruvate => CO2 + 1-deoxy-D-xylulose 5-phosphate | cytosol | 2.2.1.7 | k141_75_53 | -
1-deoxy-D-xylulose reductoisomerase | 1-deoxy-D-xylulose 5-phosphate + H+ + NADPH => 2-C-methyl-D-erythritol 4-phosphate + NADP+ | cytosol | 1.1.1.267 | k141_783_62 | -
2-C-methyl-D-erythritol 4-phosphate cytidylyltransferase | 2-C-methyl-D-erythritol 4-phosphate + CTP + H+ => 4-(cytidine 5'-diphospho)-2-C-methyl-D-erythritol + Diphosphate | cytosol | 2.7.7.60 | k141_1212_27 or k141_1212_28 | -
4-(cytidine 5'-diphospho)-2-C-methyl-D-erythritol kinase | 4-(cytidine 5'-diphospho)-2-C-methyl-D-erythritol + ATP => 2-phospho-4-(cytidine 5'-diphospho)-2-C-methyl-D-erythritol + ADP + H+ | cytosol | 2.7.1.148 | k141_166_50 | -
2-C-methyl-D-erythritol 2,4-cyclodiphosphate synthase | 2-phospho-4-(cytidine 5'-diphospho)-2-C-methyl-D-erythritol => 2-C-methyl-D-erythritol 2,4-cyclodiphosphate + CMP | cytosol | 4.6.1.12 | k141_1212_28 | -
2C-methyl-D-erythritol 2,4 cyclodiphosphate dehydratase | 2-C-methyl-D-erythritol 2,4-cyclodiphosphate + NADH => 1-hydroxy-2-methyl-2-(E)-butenyl 4-diphosphate + H2O + NAD+ | cytosol | - | k141_1080_292 | -
1-hydroxy-2-methyl-2-(E)-butenyl 4-diphosphate reductase (dmpp) | 1-hydroxy-2-methyl-2-(E)-butenyl 4-diphosphate + H+ + NADH => Dimethylallyl diphosphate + H2O + NAD+ | cytosol | 1.17.1.2 | k141_337_17 or k141_903_14 | -
Dimethylallyltranstransferase | Dimethylallyl diphosphate + Isopentenyl diphosphate => Geranyl diphosphate + Diphosphate | cytosol | 2.5.1.1 | k141_75_54 or k141_992_131 | -
Geranyltranstransferase | Geranyl diphosphate + Isopentenyl diphosphate => Farnesyl diphosphate + Diphosphate | cytosol | 2.5.1.10 | k141_75_54 or k141_783_63 or k141_992_131 | -
Octaprenyl pyrophosphate synthase | Farnesyl diphosphate + 5 Isopentenyl diphosphate => All-trans-Octaprenyl diphosphate + 5 Diphosphate | cytosol | 2.5.1.90 | k141_992_131 | -
Hydroxybenzoate octaprenyltransferase | 4-Hydroxybenzoate + All-trans-Octaprenyl diphosphate => 3-Octaprenyl-4-hydroxybenzoate + Diphosphate | cytosol | 2.5.1.39 | k141_330_37 | -
Octaprenyl-hydroxybenzoate decarboxylase | 3-Octaprenyl-4-hydroxybenzoate + H+ => 2-Octaprenylphenol + CO2 | cytosol | 4.1.1.98 | k141_1080_76 or k141_89_95 or (k141_1080_76 and k141_89_95) | -
2-Octaprenylphenol hydroxylase | 2-Octaprenylphenol + 0.5 O2 => 2-Octaprenyl-6-hydroxyphenol | cytosol | - | k141_89_89 | -
2-Octaprenylphenol hydroxylase (NADPH) | 2-Octaprenylphenol + H+ + NADPH + O2 => 2-Octaprenyl-6-hydroxyphenol + H2O + NADP+ | cytosol | - | k141_595_60 | -
Undecaprenyl diphosphate synthase | Farnesyl diphosphate + 8 Isopentenyl diphosphate + H+ => 8 Diphosphate + Undecaprenyl diphosphate | cytosol | 2.5.1.31 | k141_783_63 or (k141_783_63 and k141_992_131) | -
Isopentenyl-diphosphate D-isomerase | Isopentenyl diphosphate <=> Dimethylallyl diphosphate | cytosol | 5.3.3.2 | k141_402_45 or k141_595_44 | -
1-hydroxy-2-methyl-2-(E)-butenyl 4-diphosphate reductase (ipdp) | 1-hydroxy-2-methyl-2-(E)-butenyl 4-diphosphate + H+ + NADH => H2O + Isopentenyl diphosphate + NAD+ | cytosol | 1.17.1.2 | k141_337_17 or k141_903_14 | -
Pyridoxine 5'-phosphate synthase | 1-deoxy-D-xylulose 5-phosphate + NAD+ + O-Phospho-4-hydroxy-L-threonine => CO2 + 2 H2O + H+ + NADH + Pyridoxine 5'-phosphate + Phosphate | cytosol | - | k141_834_89 or (k141_337_43 and k141_553_28) or (k141_553_28 and k141_834_89) | -
Pyridoxine 5'-phosphate oxidase | O2 + Pyridoxine 5'-phosphate => Hydrogen peroxide + Pyridoxal 5'-phosphate | cytosol | 1.4.3.5 | k141_285_27 | -
D-alanine transaminase | D-Alanine + Pyridoxal 5'-phosphate => Pyridoxamine 5'-phosphate + Pyruvate | cytosol | - | k141_553_41 or k141_903_51 or (k141_553_41 and k141_903_51) | -
Pyridoxamine 5'-phosphate oxidase | H2O + O2 + Pyridoxamine 5'-phosphate => Hydrogen peroxide + Ammonium + Pyridoxal 5'-phosphate | cytosol | 1.4.3.5 | k141_285_27 | -
Alanine transaminase | L-Alanine + Pyridoxal 5'-phosphate => Pyridoxamine 5'-phosphate + Pyruvate | cytosol | - | k141_553_41 or k141_903_51 or (k141_553_41 and k141_903_51) | -
Pyridoxal 5-phosphate phosphatase | H2O + Pyridoxal 5'-phosphate => Phosphate + Pyridoxal | cytosol | 3.1.3.74 | k141_75_79 or k141_834_77 or k141_89_57 or k141_903_155 | -
Pyridoxal kinase | ATP + Pyridoxal => ADP + H+ + Pyridoxal 5'-phosphate | cytosol | 2.7.1.35 | k141_1080_159 or k141_285_25 | -
Pyridoxine 5-phosphate phosphatase | H2O + Pyridoxine 5'-phosphate => Phosphate + Pyridoxine | cytosol | 3.1.3.74 | k141_903_155 | -
Pyridoxine kinase | ATP + Pyridoxine => ADP + H+ + Pyridoxine 5'-phosphate | cytosol | 2.7.1.35 | k141_1080_159 or k141_285_25 | -
Thiazole phosphate synthesis | ATP + L-Cysteine + 1-deoxy-D-xylulose 5-phosphate + L-Tyrosine => 4-Hydroxy-benzyl alcohol + 4-Methyl-5-(2-phosphoethyl)-thiazole + L-Alanine + AMP + CO2 + H2O + H+ + Diphosphate | cytosol | - | k141_1050_11 or k141_1050_13 or k141_1080_307 or k141_144_31 or k141_75_50 or k141_903_95 or (k141_1050_13 and k141_1080_307) or (k141_1050_13 and k141_75_56) or (k141_1080_307 and k141_903_95) or (k141_144_31 and k141_903_95) or (k141_1050_11 and k141_1080_307 and k141_75_56) or (k141_1050_10 and k141_1050_11 and k141_1050_13 and k141_1080_307 and k141_75_56) or (k141_1050_10 and k141_1050_11 and k141_1050_13 and k141_75_56 and k141_75_57) or (k141_1050_10 and k141_1050_11 and k141_1050_12 and k141_1050_13 and k141_1080_307 and k141_75_56) | -
Thiamine-phosphate diphosphorylase | 2-Methyl-4-amino-5-hydroxymethylpyrimidine diphosphate + 4-Methyl-5-(2-phosphoethyl)-thiazole + H+ => Diphosphate + Thiamin monophosphate | cytosol | 2.5.1.3 | k141_1050_14 or k141_1100_10 | -
Thiamine-phosphate kinase | ATP + Thiamin monophosphate => ADP + Thiamine diphosphate | cytosol | 2.7.4.16 | k141_75_50 or k141_75_56 | -
Thiamin pyrophosphatase | H2O + Thiamine diphosphate => H+ + Phosphate + Thiamin monophosphate | cytosol | 3.6.1.-, 3.6.1.15 | k141_588_186 or k141_595_108 | -
8-amino-7-oxononanoate synthase | L-Alanine + H+ + Pimeloyl-CoA <=> 8-Amino-7-oxononanoate + CO2 + CoA | cytosol | 2.3.1.47 | k141_402_57 or k141_901_5 or k141_903_144 | -
Adenosylmethionine-8-amino-7-oxononanoate transaminase | 8-Amino-7-oxononanoate + S-Adenosyl-L-methionine <=> S-Adenosyl-4-methylthio-2-oxobutanoate + 7,8-Diaminononanoate | cytosol | 2.6.1.62 | k141_903_146 | -
Dethiobiotin synthase | ATP + CO2 + 7,8-Diaminononanoate => ADP + Dethiobiotin + 3 H+ + Phosphate | cytosol | 6.3.3.3 | k141_625_19 or k141_903_142 | -
Biotin synthase (ala-L producing) | L-Cysteine + Dethiobiotin <=> L-Alanine + Biotin + 2 H+ | cytosol | - | k141_903_145 | -
Biotin synthase | Dethiobiotin + 2 Sulfur <=> Biotin + Hydrogen sulfide | cytosol | 2.8.1.6 | k141_903_145 | -
Biotin synthase | S-Adenosyl-L-methionine + Dethiobiotin + Sulfur => Biotin + 5'-Deoxyadenosine + H+ + L-Methionine | cytosol | 2.8.1.6 | k141_903_145 | -
DTBTST | 2 S-Adenosyl-L-methionine + Dethiobiotin + Sulfur => Biotin + 2 5'-Deoxyadenosine + 2 L-Methionine | cytosol | - | k141_903_145 | -
2-succinyl-5-enolpyruvyl-6-hydroxy-3-cyclohexene-1-carboxylate synthase | 2-Oxoglutarate + H+ + Isochorismate => 2-succinyl-5-enolpyruvyl-6-hydroxy-3-cyclohexene-1-carboxylate + CO2 | cytosol | 2.2.1.9 | k141_1080_32 | -
2-succinyl-6-hydroxy-2,4-cyclohexadiene 1-carboxylate synthase | 2-succinyl-5-enolpyruvyl-6-hydroxy-3-cyclohexene-1-carboxylate => 2-Succinyl-6-hydroxy-2,4-cyclohexadiene-1-carboxylate + Pyruvate | cytosol | 4.2.99.20 | k141_1080_31 or k141_1080_32 | -
4-Hydroxy-L-threonine synthase | H2O + O-Phospho-4-hydroxy-L-threonine => 4-Hydroxy-L-threonine + Phosphate | cytosol | 4.2.3.1 | k141_155_6 | -
4-Hydroxy-L-threonine kinase | 4-Hydroxy-L-threonine + ATP => ADP + H+ + O-Phospho-4-hydroxy-L-threonine | cytosol | 2.7.1 | k141_155_7 | -
4-amino-4-deoxychorismate synthase | Chorismate + L-Glutamine => 4-amino-4-deoxychorismate + L-Glutamate | cytosol | 2.6.1.85 | k141_715_23 or k141_902_111 or (k141_715_23 and k141_902_111) | -
4-aminobenzoate synthase | 4-amino-4-deoxychorismate => 4-Aminobenzoate + H+ + Pyruvate | cytosol | 4.1.3.38 | k141_330_36 or k141_588_148 or k141_588_149 or k141_715_23 or k141_902_111 | -
Adenosyl cobinamide kinase | Adenosyl cobinamide + ATP => Adenosyl cobinamide phosphate + ADP + H+ | cytosol | 2.7.1.156 | k141_588_158 or k141_95_7 | -
4-amino-2-methyl-5-phosphomethylpyrimidine synthetase | 5-amino-1-(5-phospho-D-ribosyl)imidazole + H2O + NAD+ => 4-Amino-2-methyl-5-phosphomethylpyrimidine + 2 Formate + 3 H+ + NADH | cytosol | - | k141_1050_15 | -
Phosphomethylpyrimidine kinase | 4-Amino-2-methyl-5-phosphomethylpyrimidine + ATP => 2-Methyl-4-amino-5-hydroxymethylpyrimidine diphosphate + ADP | cytosol | 2.7.4.7 | k141_1100_10 | -
2-Methyl-4-amino-5-hydroxymethylpyrimidine diphosphatase | 2-Methyl-4-amino-5-hydroxymethylpyrimidine diphosphate + H2O => 4-Amino-2-methyl-5-phosphomethylpyrimidine + H+ + Phosphate | cytosol | - | k141_588_186 or k141_75_79 | -
Aspartate 1-decarboxylase | L-Aspartate + H+ => Beta-Alanine + CO2 | cytosol | 4.1.1.11, 4.1.1.15 | k141_333_1 or k141_783_21 | -
Pantothenate synthase | Beta-Alanine + ATP + (R)-Pantoate => AMP + H+ + (R)-Pantothenate + Diphosphate | cytosol | 6.3.2.1 | k141_783_24 | -
Pantothenate kinase | ATP + (R)-Pantothenate => D-4'-Phosphopantothenate + ADP + H+ | cytosol | 2.7.1.33 | k141_331_3 | -
Phosphopantothenate-cysteine ligase | D-4'-Phosphopantothenate + CTP + L-Cysteine => N-((R)-4-Phosphopantothenoyl)-L-cysteine + CMP + H+ + Diphosphate | cytosol | 6.3.2.5 | k141_402_76 | -
Phosphopantothenoylcysteine decarboxylase | N-((R)-4-Phosphopantothenoyl)-L-cysteine + H+ => CO2 + Pantetheine 4'-phosphate | cytosol | 4.1.1.36 | k141_402_76 | -
Pantetheine-phosphate adenylyltransferase | ATP + H+ + Pantetheine 4'-phosphate => Dephospho-CoA + Diphosphate | cytosol | 2.7.7.3 | k141_402_71 | -
Dephospho-CoA kinase | ATP + Dephospho-CoA => ADP + CoA + H+ | cytosol | 2.7.1.24 | k141_59_11 | -
L-aspartate oxidase | L-Aspartate + Ubiquinone-8 => H+ + Iminoaspartate + Ubiquinol-8 | cytosol | - | k141_553_18 | -
L-aspartate oxidase | L-Aspartate + Fumarate => H+ + Iminoaspartate + Succinate | cytosol | 1.5.99 | k141_553_18 | -
L-aspartate oxidase | L-Aspartate + O2 => Hydrogen peroxide + H+ + Iminoaspartate | cytosol | 1.4.3.16 | k141_553_18 | -
6-carboxyhexanoate-CoA ligase | ATP + CoA + Pimelate => AMP + Pimeloyl-CoA + Diphosphate | cytosol | 6.2.1.14 | - | -
Chorismate pyruvate lyase | Chorismate => 4-Hydroxybenzoate + Pyruvate | cytosol | 4.1.3.40 | k141_330_36 or k141_588_148 | -
Cob I yrinate a c diamide adenosyltransferase 1 | ATP + Cob-I-yrinate-a-c-diamide + H+ <=> Adenosyl-cobyrinate-a-c-diamide + Inorganic triphosphate | cytosol | - | k141_1208_31 | -
Cob I yrinate a c diamide adenosyltransferase 2 | ATP + Cob-I-yrinate-a-c-diamide + H2O => Adenosyl-cobyrinate-a-c-diamide + Phosphate + Diphosphate | cytosol | - | k141_1080_188 | -
3,4-Dihydroxy-2-butanone-4-phosphate synthase | D-Ribulose 5-phosphate => 3,4-dihydroxy-2-butanone 4-phosphate + Formate | cytosol | 4.1.99.12 | k141_1208_40 or k141_992_4 | -
Riboflavin synthase | 4-(1-D-Ribitylamino)-5-aminouracil + 3,4-dihydroxy-2-butanone 4-phosphate => 6,7-Dimethyl-8-(1-D-ribityl)lumazine + 2 H2O + Phosphate | cytosol | 2.5.1.78, 2.5.1.9 | k141_285_51 or k141_75_48 or (k141_285_51 and k141_75_48) | -
Riboflavin synthase | 2 6,7-Dimethyl-8-(1-D-ribityl)lumazine => 4-(1-D-Ribitylamino)-5-aminouracil + Riboflavin C17H20N4O6 | cytosol | 2.5.1.9 | k141_285_51 or k141_75_48 or (k141_285_51 and k141_75_48) | -
Flavin reductase | H+ + NADPH + Riboflavin C17H20N4O6 => NADP+ + Reduced riboflavin | cytosol | 1.5.1.30, 1.5.1.41 | k141_89_96 or (k141_1212_17 and k141_1212_18) | -
Flavin reductase (NAD) | H+ + NADH + Riboflavin C17H20N4O6 => NAD+ + Reduced riboflavin | cytosol | 1.5.1.36, 1.5.1.41 | k141_41_13 or k141_89_96 | -
Riboflavin kinase | ATP + Riboflavin C17H20N4O6 => ADP + FMN C17H19N4O9P + H+ | cytosol | 2.7.1.26 | k141_337_13 | -
FMN adenylyltransferase | ATP + FMN C17H19N4O9P + H+ => FAD + Diphosphate | cytosol | 2.7.7.2 | k141_337_13 | -
FMN reductase | FMN C17H19N4O9P + H+ + NADH => Reduced FMN + NAD+ | cytosol | 1.5.1.-, 1.5.1.36, 1.5.1.39, 1.5.1.41, 1.5.1.42 | k141_376_5 or k141_41_13 or k141_588_13 or k141_89_96 | -
FMN reductase | FMN C17H19N4O9P + H+ + NADPH => Reduced FMN + NADP+ | cytosol | 1.5.1.-, 1.5.1.38, 1.5.1.39 | k141_588_13 or k141_89_96 or (k141_1212_17 and k141_1212_18) | -
2,3-dihydroxybenzoylserine hydrolase | 2,3-dihydroxybenzoylserine + H2O => 2,3-Dihydroxybenzoate + L-Serine | cytosol | - | - | -
2,3-dihydro-2,3-dihydroxybenzoate dehydrogenase | 2,3-Dihydro-2,3-dihydroxybenzoate + NAD+ <=> 2,3-Dihydroxybenzoate + H+ + NADH | cytosol | 1.3.1.28 | k141_588_145 or k141_834_17 | -
2,3-dihydroxybenzoate adenylate synthase | 2,3-Dihydroxybenzoate + ATP + H+ => (2,3-Dihydroxybenzoyl)adenylate + Diphosphate | cytosol | 2.7.7.58 | k141_834_15 | -
Enterochelin synthase | 3 (2,3-Dihydroxybenzoyl)adenylate + 3 L-seryl-AMP => 6 AMP + Enterochelin + 10 H+ | cytosol | - | k141_834_3 | -
(L-seryl)adenylate synthase | ATP + H+ + L-Serine <=> Diphosphate + L-seryl-AMP | cytosol | - | k141_834_7 | -
Dihydromonapterin reductase | Dihydromonapterin + H+ + NADPH => NADP+ + Tetrahydromonapterin | cytosol | - | k141_625_6 | -
1-Deoxy-D-xylulose kinase | ATP + 1-deoxy-D-xylulose => ADP + 1-deoxy-D-xylulose 5-phosphate + H+ | cytosol | 2.7.1 | k141_402_7 | -
Erythrose 4-phosphate dehydrogenase | D-Erythrose 4-phosphate + H2O + NAD+ <=> 4-Phospho-D-erythronate + 2 H+ + NADH | cytosol | 1.2.1.72 | k141_595_77 or k141_902_138 | -
Erythronate 4-phosphate (4per) dehydrogenase | 4-Phospho-D-erythronate + NAD+ <=> H+ + NADH + 2-Oxo-3-hydroxy-4-phosphobutanoate | cytosol | 1.1.1.290 | k141_1080_85 or k141_595_66 | -
FAD reductase | FAD + H+ + NADH => FADH2 + NAD+ | cytosol | 1.5.1.36, 1.5.1.37, 1.5.1.45 | k141_89_96 | -
FAD reductase | FAD + H+ + NADPH => FADH2 + NADP+ | cytosol | 1.5.1.30, 1.5.1.45 | k141_1212_17 and k141_1212_18 | -
GDP diphosphokinase | ATP + GDP => AMP + H+ + Guanosine 3',5'-bis(diphosphate) | cytosol | 2.7.6.5 | k141_144_5 or k141_405_30 | -
Guanosine-3',5'-bis(diphosphate) 3'-diphosphatase | H2O + Guanosine 3',5'-bis(diphosphate) => GDP + Diphosphate | cytosol | 3.1.7.2 | k141_144_4 or k141_405_30 | -
Glutathione hydralase (periplasmic) | Reduced glutathione + H2O => Cys Gly + L-Glutamate | periplasm | 3.4.19.13 | k141_715_110 | -
GTP cyclohydrolase I | GTP + H2O => 2-Amino-4-hydroxy-6-(erythro-1,2,3-trihydroxypropyl)dihydropteridine triphosphate + Formate + H+ | cytosol | 3.5.4.16 | k141_783_33 or k141_84_80 | -
Dihydroneopterin triphosphate pyrophosphatase | 2-Amino-4-hydroxy-6-(erythro-1,2,3-trihydroxypropyl)dihydropteridine triphosphate + H2O => Dihydroneopterin monophosphate + H+ + Diphosphate | cytosol | 3.6.1.67 | k141_59_14 or k141_75_115 or k141_806_16 or k141_89_53 or k141_902_57 | -
Dihydroneopterin monophosphate dephosphorylase | Dihydroneopterin monophosphate + H2O => Dihydroneopterin + Phosphate | cytosol | 3.6.1.- | k141_75_115 or k141_75_17 or k141_806_16 or k141_89_53 or k141_902_57 | -
Dihydroneopterin aldolase reversible | Dihydroneopterin <=> 6-hydroxymethyl dihydropterin + Glycolaldehyde | cytosol | 4.1.2.25 | k141_358_24 or k141_992_17 | -
6-hydroxymethyl-dihydropterin pyrophosphokinase | 6-hydroxymethyl dihydropterin + ATP => 6-hydroxymethyl-dihydropterin pyrophosphate + AMP + H+ | cytosol | 2.7.6.3 | k141_783_33 or k141_992_121 | -
GTP cyclohydrolase II (25drapp) | GTP + 3 H2O => 2,5-Diamino-6-(ribosylamino)-4-(3H)-pyrimidinone 5'-phosphate + Formate + 2 H+ + Diphosphate | cytosol | 3.5.4.25 | k141_1208_40 or k141_992_4 | -
Diaminohydroxyphosphoribosylaminopryrimidine deaminase (25drapp) | 2,5-Diamino-6-(ribosylamino)-4-(3H)-pyrimidinone 5'-phosphate + H2O + H+ => 5-Amino-6-(5'-phosphoribosylamino)uracil + Ammonium | cytosol | 3.5.4.26 | k141_75_47 | -
5-amino-6-(5-phosphoribosylamino)uracil reductase | 5-Amino-6-(5'-phosphoribosylamino)uracil + H+ + NADPH => 5-Amino-6-(5'-phosphoribitylamino)uracil + NADP+ | cytosol | 1.1.1.193 | k141_75_47 | -
Pyrimidine phosphatase | 5-Amino-6-(5'-phosphoribitylamino)uracil + H2O => 4-(1-D-Ribitylamino)-5-aminouracil + Phosphate | cytosol | 3.1.3.-, 3.1.3.104 | k141_330_6 or k141_75_48 or k141_89_43 or k141_903_77 | -
GTP diphosphokinase | ATP + GTP => AMP + Guanosine 3'-diphosphate 5'-triphosphate + H+ | cytosol | 2.7.6.5 | k141_144_5 or k141_405_30 | -
Guanosine 3'-diphosphate 5'-triphosphate 3'-diphosphatase | Guanosine 3'-diphosphate 5'-triphosphate + H2O => GTP + Diphosphate | cytosol | 3.1.7.2 | k141_144_4 or k141_405_30 | -
Guanosine-5'-triphosphate,3'-diphosphate diphosphatase | Guanosine 3'-diphosphate 5'-triphosphate + H2O => H+ + Phosphate + Guanosine 3',5'-bis(diphosphate) | cytosol | 3.6.1.11, 3.6.1.40 | k141_1080_221 or k141_89_13 | -
Hydroxyethylthiazole kinase | 4-Methyl-5-(2-hydroxyethyl)-thiazole + ATP => 4-Methyl-5-(2-phosphoethyl)-thiazole + ADP + H+ | cytosol | 2.7.1.50 | k141_1100_9 or k141_75_57 | -
Hydroxymethylpyrimidine kinase (ATP) | 4-Amino-5-hydroxymethyl-2-methylpyrimidine + ATP => 4-Amino-2-methyl-5-phosphomethylpyrimidine + ADP + H+ | cytosol | 2.7.1.49 | k141_1080_154 or k141_1080_159 or k141_1100_10 or k141_285_25 | -
Isochorismate synthase | Chorismate <=> Isochorismate | cytosol | 5.4.4.2 | k141_1080_33 or k141_834_14 | -
Isochorismatase | H2O + Isochorismate => 2,3-Dihydro-2,3-dihydroxybenzoate + Pyruvate | cytosol | 3.3.2.1 | k141_834_16 | -
Lipoate-ATP adenylate transferase | ATP + Lipoate + H+ => Lipoyl-AMP + Diphosphate | cytosol | 2.7.7.63, 6.3.1.20 | k141_155_27 | -
Lipoyl-adenylate protein ligase | Lipoyl-AMP => AMP + Lipoate (protein bound) | cytosol | - | k141_155_27 | -
L threonine kinase | ATP + L-Threonine => ADP + H+ + L-Threonine O-3-phosphate | cytosol | 2.7.1.177 | k141_476_2 | -
L threonine phosphate decarboxylase | H+ + L-Threonine O-3-phosphate => D-1-Aminopropan-2-ol O-phosphate + CO2 | cytosol | 4.1.1.81 | k141_974_7 | -
3-methyl-2-oxobutanoate hydroxymethyltransferase | 3-Methyl-2-oxobutanoate + H2O + 5,10-Methylenetetrahydrofolate => 2-Dehydropantoate + 5,6,7,8-Tetrahydrofolate | cytosol | 2.1.2.11 | k141_783_25 | -
2-dehydropantoate 2-reductase | 2-Dehydropantoate + H+ + NADPH => NADP+ + (R)-Pantoate | cytosol | 1.1.1.169 | k141_75_58 or k141_89_10 | -
NAD diphosphatase | H2O + NAD+ => AMP + 2 H+ + NMN | cytosol | 3.6.1.22, 3.6.1.9 | k141_1050_17 or k141_1080_152 | -
Nicotinamide-nucleotide adenylyltransferase | ATP + H+ + NMN => NAD+ + Diphosphate | cytosol | 2.7.7.1, 2.7.7.18 | k141_155_23 or k141_834_59 | -
Nicotinamide-nucleotide amidase | H2O + NMN => Ammonium + Nicotinate D-ribonucleotide | cytosol | 3.5.1.42 | k141_1212_88 | -
NMN nucleosidase | H2O + NMN => H+ + Nicotinamide + Alpha-D-Ribose 5-phosphate | cytosol | 3.2.2.14 | k141_834_64 | -
Nicotinamidase | H2O + Nicotinamide => Nicotinate + Ammonium | cytosol | 3.5.1.19 | k141_89_76 or k141_902_149 | -
Nicotinic acid mononucleotide pyrophosphorylase | ATP + H2O + Nicotinate + 5-Phospho-alpha-D-ribose 1-diphosphate => ADP + Nicotinate D-ribonucleotide + Phosphate + Diphosphate | cytosol | 6.3.4.21 | k141_588_7 | -
NAD kinase | ATP + NAD+ => ADP + H+ + NADP+ | cytosol | 2.7.1.23 | k141_1212_132 | -
NAD nucleosidase | H2O + NAD+ => ADPribose + H+ + Nicotinamide | cytosol | 3.2.2.5, 3.2.2.6, 3.5.1.- | - | -
NAD synthase (nh3) | ATP + Deamino-NAD+ + Ammonium => AMP + H+ + NAD+ + Diphosphate | cytosol | 6.3.1.5, 6.3.5.1 | k141_902_176 | -
Nmn hydrolysis | H2O + NMN => Phosphate + N Ribosylnicotinamide | extracellular space | 3.1.3.-, 3.1.3.5 | k141_1212_16 | -
Pyridoxamine kinase | ATP + Pyridoxamine => ADP + H+ + Pyridoxamine 5'-phosphate | cytosol | 2.7.1.35 | k141_1080_159 or k141_285_25 | -
Ribosylnicotinamide kinase | ATP + N Ribosylnicotinamide => ADP + H+ + NMN | cytosol | 2.7.1.22 | k141_155_23 | -
Thiamine kinase | ATP + Thiamin => ADP + H+ + Thiamin monophosphate | cytosol | 2.7.1.89 | k141_588_158 | -
Tyrosine lyase | S-Adenosyl-L-methionine + NADPH + L-Tyrosine => P-Cresol + 5'-Deoxyadenosine + Dehydroglycine + H+ + L-Methionine + NADP+ | cytosol | 4.1.99.19 | k141_1050_11 | -
Fe(III) reduction | FADH2 + 2 Iron (Fe3+) => FAD + 2 Fe2+ + 2 H+ | cytosol | - | k141_89_96 | -
Iron-sulfur cluster repair | [3Fe-4S] damaged iron-sulfur cluster + Fe2+ => [4Fe-4S] iron-sulfur cluster | cytosol | - | k141_435_51 | -
Iron-sulfur cluster damage (peroxide, spontaneous) | 2 [4Fe-4S] iron-sulfur cluster + Hydrogen peroxide + 2 H+ => 2 [3Fe-4S] damaged iron-sulfur cluster + 2 Iron (Fe3+) + 2 H2O | cytosol | - | none (spontaneous) | -

Genes: k141_588_186, k141_75_79, k141_358_42, k141_155_7, k141_155_6, k141_783_50, k141_330_36, k141_588_148, k141_588_149, k141_715_23, k141_902_111, k141_588_158, k141_95_7, k141_553_41, k141_903_51, k141_903_146, k141_89_87, k141_1050_15, k141_402_57, k141_901_5, k141_903_144, k141_75_47, k141_333_1, k141_783_21, k141_553_18, k141_903_145, k141_166_50, k141_1208_31, k141_1080_188, k141_1080_174, k141_595_109, k141_376_61, k141_1208_40, k141_992_4, k141_625_19, k141_903_142, k141_588_145, k141_834_17, k141_834_15, k141_1080_166, k141_133_3, k141_337_37, k141_625_6, k141_806_13, k141_992_121, k141_1080_80, k141_330_37, k141_1080_76, k141_358_2, k141_1080_30, k141_422_7, k141_902_229, k141_358_24, k141_992_17, k141_75_54, k141_992_131, k141_337_17, k141_903_14, k141_75_115, k141_75_17, k141_806_16, k141_89_53, k141_902_57, k141_59_14, k141_59_11, k141_75_58, k141_89_10, k141_783_62, k141_75_53, k141_402_7, k141_595_77, k141_902_138, k141_834_3, k141_89_96, k141_1212_17, k141_1212_18, k141_759_21, k141_1080_169, k141_588_78, k141_75_107, k141_435_51, k141_41_13, k141_337_13, k141_376_5, k141_588_13, k141_783_45, k141_144_5, k141_405_30, k141_144_4, k141_1212_96, k141_166_52, k141_1080_144, k141_834_91, k141_783_63, k141_358_41, k141_373_26, k141_402_50, k141_285_42, k141_715_110, k141_595_101, k141_783_33, k141_84_80, k141_1080_221, k141_89_13, k141_75_61, k141_1100_9, k141_75_57, k141_89_35, k141_1080_154, k141_1080_159, k141_1100_10, k141_285_25, k141_1080_33, k141_834_14, k141_834_16, k141_402_45, k141_595_44, k141_155_27, k141_476_2, k141_1080_292, k141_1212_28, k141_1212_27, k141_783_25, k141_1050_17, k141_1080_152, k141_1212_132, k141_902_176, k141_588_7, k141_155_23, k141_834_59, k141_1212_88, k141_834_64, k141_1212_16, k141_89_76, k141_902_149, k141_59_6, k141_435_44, k141_903_18, k141_89_95, k141_89_89, k141_595_60, k141_1080_32, k141_783_24, k141_285_27, k141_834_89, k141_337_43, k141_553_28, k141_903_155, k141_1080_85, k141_595_66, k141_330_6, k141_75_48, k141_89_43, k141_903_77, k141_331_3, k141_75_7, k141_402_76, k141_166_54, k141_89_102, k141_402_71, k141_834_77, k141_89_57, k141_903_171, k141_285_51, k141_834_7, k141_759_20, k141_84_79, k141_1080_31, k141_715_31, k141_1080_28, k141_337_26, k141_1080_29, k141_595_108, k141_974_7, k141_1050_11, k141_1050_13, k141_1080_307, k141_144_31, k141_75_50, k141_903_95, k141_75_56, k141_1050_10, k141_1050_12, k141_1050_14, k141_89_33, k141_89_34, k141_1050_18